One subsystem of Path2Models BMID000000141680, a genome-scale metabolic model of Magnetospirillum magneticum (strain AMB-1 / ATCC 700264): 44 reactions and 27 genes.
The model assigns no subsystems; reactions are grouped by the KEGG pathway of their KEGG reaction, so a group may be only a fragment of its pathway. Arrows are two-way because the pipeline did not curate directions.

reaction | equation | compartment | EC | gene rule | PMID
Hexadecanoyl-[acyl-carrier protein]:malonyl-CoA C-acyltransferase(decarboxylating, oxoacyl- and enoyl-reducing) | H(+) + NADH(2-) + trans-Hexadec-2-enoyl-[acp] ⇌ NAD(+) + palmitoyl-[acyl-carrier protein] | intracellular | 1.3.1.9, 2.3.1.86 | amb1613 or amb1591 or amb4226 | -
R07762 | CO(2) + 3-Oxostearoyl-[acp] + holo-[acyl-carrier protein] ⇌ carboxyacetyl-[acyl-carrier protein] + palmitoyl-[acyl-carrier protein] | intracellular | 2.3.1.179, 2.3.1.199, 2.3.1.41 | amb2108 | -
Hexadecanoyl-[acyl-carrier protein:malonyl-CoA C-acyltransferase(decarboxylating, oxoacyl- and enoyl-reducing and thioester-hydrolysing) | H(+) + trans-Hexadec-2-enoyl-[acp] + NADPH ⇌ NADP(+) + palmitoyl-[acyl-carrier protein] | intracellular | 1.3.1.10, 2.3.1.85 | amb1591 or amb1613 or amb4226 | -
R07763 | H(+) + 3-Oxostearoyl-[acp] + NADPH ⇌ 3-Hydroxyoctadecanoyl-[acp] + NADP(+) | intracellular | 1.1.1.100 | amb2106 or amb2842 | -
R07764 | H2O + (2E)-Octadecenoyl-[acp] ⇌ 3-Hydroxyoctadecanoyl-[acp] | intracellular | 4.2.1.134 | amb2487 | -
(3R)-3-Hydroxypalmitoyl-[acyl-carrier-protein]:NADP+ oxidoreductase | H(+) + 3-oxopalmitoyl-[acyl-carrier protein] + NADPH ⇌ (3R)-3-Hydroxypalmitoyl-[acyl-carrier protein] + NADP(+) | intracellular | 1.1.1.100, 2.3.1.85, 2.3.1.86 | amb2106 or amb2842 | -
(3R)-3-Hydroxypalmitoyl-[acyl-carrier-protein] hydro-lyase | H2O + trans-Hexadec-2-enoyl-[acp] ⇌ (3R)-3-Hydroxypalmitoyl-[acyl-carrier protein] | intracellular | 2.3.1.85, 2.3.1.86, 4.2.1.59, 4.2.1.61 | amb2487 | -
(3R)-3-Hydroxytetradecanoyl-[acyl-carrier-protein]:NADP+ oxidoreductase | H(+) + 3-Oxotetradecanoyl-[acp] + NADPH ⇌ (3R)-3-Hydroxytetradecanoyl-[acyl-carrier protein] + NADP(+) | intracellular | 1.1.1.100, 2.3.1.85, 2.3.1.86 | amb2106 or amb2842 | -
(3R)-3-Hydroxypalmitoyl-[acyl-carrier-protein] hydro-lyase | H2O + trans-Tetradec-2-enoyl-[acp] ⇌ (3R)-3-Hydroxytetradecanoyl-[acyl-carrier protein] | intracellular | 2.3.1.85, 2.3.1.86, 4.2.1.59, 4.2.1.61 | amb2487 | -
(3R)-3-Hydroxydodecanoyl-[acyl-carrier-protein]:NADP+ oxidoreductase | H(+) + 3-Oxododecanoyl-[acp] + NADPH ⇌ (R)-3-Hydroxydodecanoyl-[acp] + NADP(+) | intracellular | 1.1.1.100, 2.3.1.85, 2.3.1.86 | amb2106 or amb2842 | -
(3R)-3-Hydroxybutanoyl-[acyl-carrier-protein] hydro-lyase | H2O + trans-Dodec-2-enoyl-[acp] ⇌ (R)-3-Hydroxydodecanoyl-[acp] | intracellular | 2.3.1.85, 2.3.1.86, 4.2.1.58, 4.2.1.59, 4.2.1.60, 4.2.1.61 | amb2487 | -
(3R)-3-Hydroxydecanoyl-[acyl-carrier-protein]:NADP+ oxidoreductase | H(+) + 3-Oxodecanoyl-[acp] + NADPH ⇌ (3R)-3-Hydroxydecanoyl-[acyl-carrier protein] + NADP(+) | intracellular | 1.1.1.100, 2.3.1.85, 2.3.1.86 | amb2106 or amb2842 | -
(3R)-3-Hydroxybutanoyl-[acyl-carrier-protein] hydro-lyase | H2O + trans-Dec-2-enoyl-[acp] ⇌ (3R)-3-Hydroxydecanoyl-[acyl-carrier protein] | intracellular | 2.3.1.85, 2.3.1.86, 4.2.1.58, 4.2.1.59, 4.2.1.60, 4.2.1.61 | amb2487 | -
(3R)-3-Hydroxyoctanoyl-[acyl-carrier-protein]:NADP+ oxidoreductase | H(+) + 3-Oxooctanoyl-[acp] + NADPH ⇌ (3R)-3-Hydroxyoctanoyl-[acyl-carrier protein] + NADP(+) | intracellular | 1.1.1.100, 2.3.1.85, 2.3.1.86 | amb2106 or amb2842 | -
(3R)-3-Hydroxybutanoyl-[acyl-carrier-protein] hydro-lyase | H2O + trans-Oct-2-enoyl-[acp] ⇌ (3R)-3-Hydroxyoctanoyl-[acyl-carrier protein] | intracellular | 2.3.1.85, 2.3.1.86, 4.2.1.58, 4.2.1.59, 4.2.1.61 | amb2487 | -
(3R)-3-Hydroxyhexanoyl-[acyl-carrier-protein]:NADP+ oxidoreductase | H(+) + 3-Oxohexanoyl-[acp] + NADPH ⇌ (R)-3-Hydroxyhexanoyl-[acp] + NADP(+) | intracellular | 1.1.1.100, 2.3.1.85, 2.3.1.86 | amb2106 or amb2842 | -
(3R)-3-Hydroxybutanoyl-[acyl-carrier-protein] hydro-lyase | H2O + trans-Hex-2-enoyl-[acp] ⇌ (R)-3-Hydroxyhexanoyl-[acp] | intracellular | 2.3.1.85, 2.3.1.86, 4.2.1.58, 4.2.1.59 | amb2487 | -
(3R)-3-Hydroxybutanoyl-[acyl-carrier protein]:NADP+ oxidoreductase | H(+) + acetoacetyl-[acyl-carrier protein] + NADPH ⇌ NADP(+) + (3R)-3-Hydroxybutanoyl-[acyl-carrier protein] | intracellular | 1.1.1.100, 2.3.1.85, 2.3.1.86 | amb2106 or amb2842 | -
(3R)-3-Hydroxybutanoyl-[acyl-carrier-protein] hydro-lyase | H2O + But-2-enoyl-[acyl-carrier protein] ⇌ (3R)-3-Hydroxybutanoyl-[acyl-carrier protein] | intracellular | 4.2.1.58, 4.2.1.59 | amb2487 | -
Tetradecanoyl-[acyl-carrier protein]:malonyl-CoA C-acyltransferase(decarboxylating, oxoacyl- and enoyl-reducing and thioester-hydrolysing) | H(+) + trans-Tetradec-2-enoyl-[acp] + NADPH ⇌ NADP(+) + myristoyl-[acyl-carrier protein] | intracellular | 1.3.1.10, 2.3.1.85 | amb1591 or amb1613 or amb4226 | -
Tetradecanoyl-[acyl-carrier protein]:malonyl-CoA C-acyltransferase(decarboxylating, oxoacyl- and enoyl-reducing) | H(+) + NADH(2-) + trans-Tetradec-2-enoyl-[acp] ⇌ myristoyl-[acyl-carrier protein] + NAD(+) | intracellular | 1.3.1.9, 2.3.1.86 | amb1613 or amb1591 or amb4226 | -
Tetradecanoyl-[acyl-carrier protein]:malonyl-[acyl-carrier-protein] C-acyltransferase (decarboxylating) | CO(2) + 3-oxopalmitoyl-[acyl-carrier protein] + holo-[acyl-carrier protein] ⇌ carboxyacetyl-[acyl-carrier protein] + myristoyl-[acyl-carrier protein] | intracellular | 2.3.1.179, 2.3.1.180, 2.3.1.41, 2.3.1.85, 2.3.1.86 | amb2108 | -
Acyl-[acyl-carrier-protein]:malonyl-[acyl-carrier-protein] C-acyltransferase (decarboxylating) | acetyl-[acyl-carrier protein] + carboxyacetyl-[acyl-carrier protein] ⇌ acetoacetyl-[acyl-carrier protein] + CO(2) + holo-[acyl-carrier protein] | intracellular | 2.3.1.179, 2.3.1.180, 2.3.1.41, 2.3.1.85, 2.3.1.86 | amb2354 or amb2108 | -
acetyl-CoA:[acyl-carrier-protein] S-acetyltransferase | CoA + acetyl-[acyl-carrier protein] ⇌ acetyl-CoA(4-) + holo-[acyl-carrier protein] | intracellular | 2.3.1.179, 2.3.1.180, 2.3.1.38, 2.3.1.41, 2.3.1.85, 2.3.1.86 | amb2354 or MetaCyc_GJNU_2531_MONOMER | -
dodecanoyl-[acyl-carrier-protein]:malonyl-[acyl-carrier-protein] C-acyltransferase (decarboxylating) | CO(2) + 3-Oxotetradecanoyl-[acp] + holo-[acyl-carrier protein] ⇌ carboxyacetyl-[acyl-carrier protein] + a dodecanoyl-[acp] | intracellular | 2.3.1.179, 2.3.1.180, 2.3.1.41, 2.3.1.85, 2.3.1.86 | amb2108 | -
Dodecanoyl-[acyl-carrier protein]:malonyl-CoA C-acyltransferase(decarboxylating, oxoacyl- and enoyl-reducing) | H(+) + NADH(2-) + trans-Dodec-2-enoyl-[acp] ⇌ a dodecanoyl-[acp] + NAD(+) | intracellular | 1.3.1.9, 2.3.1.86 | amb1613 or amb1591 or amb4226 | -
Dodecanoyl-[acyl-carrier protein]: malonyl-CoA C-acyltransferase(decarboxylating, oxoacyl- and enoyl-reducing and thioester-hydrolysing) | H(+) + trans-Dodec-2-enoyl-[acp] + NADPH ⇌ NADP(+) + a dodecanoyl-[acp] | intracellular | 1.3.1.10, 2.3.1.85 | amb1591 or amb1613 or amb4226 | -
Dodecanoyl-[acyl-carrier-protein] hydrolase | H2O + a dodecanoyl-[acp] ⇌ H(+) + laurate + holo-[acyl-carrier protein] | intracellular | 3.1.2.14, 3.1.2.21 | - | -
Decanoyl-[acyl-carrier protein]:malonyl-[acyl-carrier-protein] C-acyltransferase (decarboxylating) | CO(2) + 3-Oxododecanoyl-[acp] + holo-[acyl-carrier protein] ⇌ decanoyl-[acyl-carrier protein] + carboxyacetyl-[acyl-carrier protein] | intracellular | 2.3.1.179, 2.3.1.180, 2.3.1.41, 2.3.1.85, 2.3.1.86 | amb2108 | -
Decanoyl-[acyl-carrier protein]:malonyl-CoA C-acyltransferase(decarboxylating, oxoacyl- and enoyl-reducing) | H(+) + NADH(2-) + trans-Dec-2-enoyl-[acp] ⇌ decanoyl-[acyl-carrier protein] + NAD(+) | intracellular | 1.3.1.9, 2.3.1.86 | amb1613 or amb1591 or amb4226 | -
Decanoyl-[acyl-carrier protein]:malonyl-CoA C-acyltransferase(decarboxylating, oxoacyl- and enoyl-reducing and thioester-hydrolysing) | H(+) + trans-Dec-2-enoyl-[acp] + NADPH ⇌ decanoyl-[acyl-carrier protein] + NADP(+) | intracellular | 1.3.1.10, 2.3.1.85 | amb1591 or amb1613 or amb4226 | -
Octanoyl-[acyl-carrier protein]:malonyl-CoA C-acyltransferase(decarboxylating, oxoacyl- and enoyl-reducing and thioester-hydrolysing) | H(+) + trans-Oct-2-enoyl-[acp] + NADPH ⇌ NADP(+) + octanoyl-[acyl-carrier protein] | intracellular | 1.3.1.10, 2.3.1.85 | amb1591 or amb1613 or amb4226 | -
Hexanoyl-[acyl-carrier protein]:oxoacyl- and enoyl-reducing and thioester-hydrolysing) | H(+) + trans-Hex-2-enoyl-[acp] + NADPH ⇌ Hexanoyl-[acp] + NADP(+) | intracellular | 1.3.1.10, 2.3.1.85 | amb1591 or amb1613 or amb4226 | -
Hexanoyl-[acyl-carrier protein]:malonyl-CoA C-acyltransferase(decarboxylating, oxoacyl- and enoyl-reducing) | H(+) + NADH(2-) + trans-Hex-2-enoyl-[acp] ⇌ Hexanoyl-[acp] + NAD(+) | intracellular | 1.3.1.9, 2.3.1.86 | amb1613 or amb1591 or amb4226 | -
hexanoyl-[acyl-carrier protein]:malonyl-[acyl-carrier-protein] C-acyltransferase (decarboxylating) | CO(2) + 3-Oxooctanoyl-[acp] + holo-[acyl-carrier protein] ⇌ carboxyacetyl-[acyl-carrier protein] + Hexanoyl-[acp] | intracellular | 2.3.1.179, 2.3.1.180, 2.3.1.41, 2.3.1.85, 2.3.1.86 | amb2108 | -
Octanoyl-[acyl-carrier protein]:malonyl-[acyl-carrier-protein] C-acyltransferase (decarboxylating) | CO(2) + 3-Oxodecanoyl-[acp] + holo-[acyl-carrier protein] ⇌ carboxyacetyl-[acyl-carrier protein] + octanoyl-[acyl-carrier protein] | intracellular | 2.3.1.179, 2.3.1.180, 2.3.1.41, 2.3.1.85, 2.3.1.86 | amb2108 | -
butyryl-[acyl-carrier protein]:malonyl-[acyl-carrier-protein] C-acyltransferase (decarboxylating) | CO(2) + 3-Oxohexanoyl-[acp] + holo-[acyl-carrier protein] ⇌ carboxyacetyl-[acyl-carrier protein] + Butyryl-[acp] | intracellular | 2.3.1.179, 2.3.1.180, 2.3.1.41, 2.3.1.85, 2.3.1.86 | amb2108 | -
Butyryl-[acyl-carrier protein]:malonyl-CoA C-acyltransferase(decarboxylating, oxoacyl- and enoyl-reducing) | H(+) + NADH(2-) + But-2-enoyl-[acyl-carrier protein] ⇌ Butyryl-[acp] + NAD(+) | intracellular | 1.3.1.9, 2.3.1.86 | amb1613 or amb1591 or amb4226 | -
Butyryl-[acyl-carrier protein]:malonyl-CoA C-acyltransferase(decarboxylating, oxoacyl- and enoyl-reducing and thioester-hydrolysing) | H(+) + But-2-enoyl-[acyl-carrier protein] + NADPH ⇌ Butyryl-[acp] + NADP(+) | intracellular | 1.3.1.10 | amb1591 or amb1613 or amb4226 | -
Octanoyl-[acyl-carrier protein]:malonyl-CoA C-acyltransferase(decarboxylating, oxoacyl- and enoyl-reducing) | H(+) + NADH(2-) + trans-Oct-2-enoyl-[acp] ⇌ NAD(+) + octanoyl-[acyl-carrier protein] | intracellular | 1.3.1.9, 2.3.1.86 | amb1613 or amb1591 or amb4226 | -
R07765 | H(+) + NADH(2-) + (2E)-Octadecenoyl-[acp] ⇌ Octadecanoyl-[acyl-carrier protein] + NAD(+) | intracellular | 1.3.1.93 | amb1591 or amb4226 or amb1613 | -
Malonyl-CoA:[acyl-carrier-protein] S-malonyltransferase | CoA + carboxyacetyl-[acyl-carrier protein] ⇌ malonyl-CoA(5-) + holo-[acyl-carrier protein] | intracellular | 2.3.1.0, 2.3.1.39, 2.3.1.85, 2.3.1.86 | amb2105 | -
Acetyl-CoA:carbon-dioxide ligase (ADP-forming) | H(+) + malonyl-CoA(5-) + ADP + phosphate ⇌ acetyl-CoA(4-) + ATP + bicarbonate | intracellular | 6.4.1.2 | amb2707 or amb2708 or amb4012 or amb4204 | -
Palmitate:CoA ligase (AMP-forming) | diphosphate(3-) + AMP + palmitoyl-CoA ⇌ palmitate + CoA + ATP | intracellular | 6.2.1.12, 6.2.1.3 | amb3589 or MetaCyc_GJNU_1260_MONOMER or MetaCyc_GJNU_1376_MONOMER or MetaCyc_GJNU_1438_MONOMER or MetaCyc_GJNU_1568_MONOMER or MetaCyc_GJNU_2289_MONOMER or MetaCyc_GJNU_2331_MONOMER or MetaCyc_GJNU_2630_MONOMER or MetaCyc_GJNU_2661_MONOMER or MetaCyc_GJNU_2902_MONOMER or MetaCyc_GJNU_3632_MONOMER or MetaCyc_GJNU_3861_MONOMER or MetaCyc_GJNU_4227_MONOMER | -

Subsystem: Fatty acid biosynthesis